One subsystem of Generated by homology with MetaCyc database (JunGeng/Microbiota-D3), a genome-scale metabolic model of Streptococcus sp. M143: 4 reactions and 5 genes.

1. UDP-N-acetylglucosamine 2-epimerase;UDP-N-acetyl glucosamine 2-epimerase, EC 5.1.3.14
   UDP-N-acetyl-alpha-D-glucosamine ⇌ UDP-N-acetyl-alpha-D-mannosamine  (system)
   Genes: WP_025168410.1

2. N-acetylglucosaminyldiphosphoundecaprenol N-acetyl-beta-D-mannosaminyltransferase;UDP-N-acetylmannosamine transferase, EC 2.4.1.187
   N-acetyl-alpha-D-glucosaminyldiphospho-ditrans,octacis-undecaprenol + UDP-N-acetyl-alpha-D-mannosamine → ManNAc-GlcNAc-PP-undecaprenol + H+ + UDP  (system)
   Genes: WP_001005724.1

3. D-alanine carrier protein:PG D-alanyltransferase
   D-Ala-DltC + L-1-PHOSPHATIDYL-GLYCEROL → 1-Phosphatidyl-2-O-D-Ala-Glycerol + ACP  (system)
   Genes: WP_000593507.1 or WP_000919839.1

4. D-alanine--[D-alanyl carrier protein] ligase;D-alanine--[D-alanine carrier protein] ligase, EC 6.2.1.54
   ATP + D-alanine + ACP → AMP + D-Ala-DltC + diphosphate  (system)
   Genes: WP_009013830.1

Genes: WP_000593507.1, WP_000919839.1, WP_009013830.1, WP_025168410.1, WP_001005724.1

Subsystem: poly(glycerol phosphate) wall teichoic acid biosynthesis